KBase model GCF_000252445.1: Thiamine metabolism
Organism: Deinococcus gobiensis I-0
5 reactions and 2 genes.
The model file names no subsystems; reactions are grouped by the subsystem or pathway that their identifiers have in BiGG, VMH, KEGG or MetaCyc, so a group may be only a fragment of its pathway.

1. ATP:thiamine diphosphotransferase, EC 2.7.6.2
   ATP + Thiamin <=> AMP + TPP + H+  (cytosol)
   Genes: DGO_RS02120
   KEGG R00619

2. 1-Deoxy-D-xylulose-5-phosphate pyruvate-lyase (carboxylating), EC 2.2.1.7
   Pyruvate + H+ + Glyceraldehyde3-phosphate => CO2 + 1-deoxy-D-xylulose5-phosphate  (cytosol)
   Genes: DGO_RS07690
   KEGG R05636

3. ATP:4-amino-2-methyl-5-phosphomethylpyrimidine phosphotransferase, EC 2.7.4.7
   ATP + H+ + 4-Amino-5-phosphomethyl-2-methylpyrimidine => ADP + 4-Amino-2-methyl-5-diphosphomethylpyrimidine  (cytosol)
   KEGG R04509

4. 2-methyl-4-amino-5-hydroxymethylpyrimidine-diphosphate:4-methyl-5-(2-phosphoethyl)-thiazole 2-methyl-4-aminopyridine-5-methenyltransferase, EC 2.5.1.3
   4-Methyl-5--2-phosphoethyl-thiazole + 4-Amino-2-methyl-5-diphosphomethylpyrimidine => PPi + Thiamine phosphate  (cytosol)
   KEGG R03223

5. ATP:thiamin-phosphate phosphotransferase, EC 2.7.4.16
   ATP + H+ + Thiamine phosphate => ADP + TPP  (cytosol)
   KEGG R00617